dTDP-L-rhamnose biosynthesis in an organism or community that the file does not name
Subsystem of GCA_025148125.1 (dienerlab/2026_strain_course), a genome-scale metabolic model of an organism or community that the file does not name. It holds 7 reactions and 4 genes.

reaction | equation | compartment | EC | gene rule | PMID
alpha-D-Glucose 1-phosphate 1,6-phosphomutase | Glucose-1-phosphate ⇌ D-glucose-6-phosphate | cytosol | 5.4.2.2 | CP102267_1_87 | -
D-Ribose 1,5-phosphomutase | Ribose 1-phosphate ⇌ ribose-5-phosphate | cytosol | 5.4.2.7 | CP102267_1_4223 or CP102267_1_87 | -
dTTP:alpha-D-glucose-1-phosphate thymidylyltransferase | Glucose-1-phosphate + TTP ⇌ PPi + dTDPglucose | cytosol | 2.7.7.24 | CP102267_1_1252 | -
dTDPglucose 4,6-hydro-lyase | dTDPglucose → H2O + dTDP-4-oxo-6-deoxy-D-glucose | cytosol | 4.2.1.46 | CP102267_1_1251 | -
alpha-D-Hexose 1-phosphate 1,6-phosphomutase | alpha-D-Hexose 1-phosphate ⇌ alpha-D-Hexose 6-phosphate | cytosol | 5.4.2.2 | CP102267_1_87 | -
alpha-D-glucose 1,6-phosphomutase | Glucose-1-phosphate ⇌ beta-D-Glucose 6-phosphate | cytosol | 5.4.2.2 | CP102267_1_87 | -
D-Ribose 1,5-phosphomutase | Ribose 1-phosphate ⇌ alpha-D-Ribose 5-phosphate | cytosol | 5.4.2.7 | CP102267_1_4223 or CP102267_1_87 | -

Genes: CP102267_1_87, CP102267_1_4223, CP102267_1_1252, CP102267_1_1251